Respiration in Lactobacillus casei casei BL23
Subsystem of AGORA2 Lactobacillus casei casei BL23, a genome-scale metabolic model of Lactobacillus casei casei BL23, version 2.01. It holds 7 reactions and 16 genes.
Reactions are grouped by the subsystem they have in other AGORA2 strains.

reaction | equation | compartment | EC | gene rule | PMID
ATPS4: ATP synthase (four protons for one ATP) | ADP [cytoplasm] + 4 H+ [extracellular] + phosphate [cytoplasm] → ATP [cytoplasm] + H2O [cytoplasm] + 3 H+ [cytoplasm] | several | 3.6.3.14 | (543734.4.peg.1293 and 543734.4.peg.1294 and 543734.4.peg.1295 and 543734.4.peg.1296 and 543734.4.peg.1297 and 543734.4.peg.1298 and 543734.4.peg.1299 and 543734.4.peg.1300) or (543734.4.peg.1293 and 543734.4.peg.1294 and 543734.4.peg.1295 and 543734.4.peg.1297 and 543734.4.peg.1298 and 543734.4.peg.1299 and 543734.4.peg.1300 and 543734.4.peg.378) | -
CYTBD: cytochrome oxidase bd (ubiquinol-8: 2 protons) | 2 H+ [cytoplasm] + 0.5 O2 [cytoplasm] + Ubiquinol-8 [cytoplasm] → H2O [cytoplasm] + 2 H+ [extracellular] + Ubiquinone-8 [cytoplasm] | several | 1.10.3.14 | 543734.4.13_17.peg or 543734.4.14_19.peg or 543734.4.2271.peg or 543734.4.2272_17.peg | -
HYD1: hydrogenase (ubiquinone-8: 2 protons) | Hydrogen [cytoplasm] + 2 H+ [cytoplasm] + Ubiquinone-8 [cytoplasm] → 2 H+ [extracellular] + Ubiquinol-8 [cytoplasm] | several | 1.12.99.6 | 543734.4.peg.13 or 543734.4.peg.2272 | -
NADH5: NADH dehydrogenase (ubiquinone-8 ) | H+ + NADH + Ubiquinone-8 → NAD+ + Ubiquinol-8 | cytoplasm | 1.6.5.3 | 543734.4.peg.746 | -
NADH9: NADH dehydrogenase (demethylmenaquinone-8 & 0 protons) | 2-Demethylmenaquinone 8 + H+ + NADH → 2-Demethylmenaquinol 8 + NAD+ | cytoplasm | 1.6.5.3 | 543734.4.peg.746 | -
CYTBD2: cytochrome oxidase bd (menaquinol-8: 2 protons) | 2 H+ [cytoplasm] + Menaquinol 8 [cytoplasm] + 0.5 O2 [cytoplasm] → H2O [cytoplasm] + 2 H+ [extracellular] + Menaquinone 8 [cytoplasm] | several | 1.10.3.12 | 543734.4.13_17.peg or 543734.4.14_19.peg or 543734.4.2271.peg or 543734.4.2272_17.peg | -
NADH10: NADH dehydrogenase (menaquinone-8 & 0 protons) | H+ + Menaquinone 8 + NADH → Menaquinol 8 + NAD+ | cytoplasm | 1.6.5.3 | 543734.4.peg.746 | -

Genes: 543734.4.peg.1293, 543734.4.peg.1294, 543734.4.peg.1295, 543734.4.peg.1296, 543734.4.peg.1297, 543734.4.peg.1298, 543734.4.peg.1299, 543734.4.peg.1300, 543734.4.peg.378, 543734.4.13_17.peg, 543734.4.14_19.peg, 543734.4.2271.peg, 543734.4.2272_17.peg, 543734.4.peg.13, 543734.4.peg.2272, 543734.4.peg.746